Glycolysis/Gluconeogenesis in Escherichia coli str. K-12 substr. MG1655
Subsystem of acetateanerobicNO3 (SBRG/MetPath), a genome-scale metabolic model of Escherichia coli str. K-12 substr. MG1655. It holds 22 reactions and 33 genes.

1. Enolase (ENO), EC 4.2.1.11
   D-Glycerate 2-phosphate <=> H2O + Phosphoenolpyruvate  (cytosol)
   Genes: eno

2. Pyruvate kinase (PYK), EC 2.7.1.40
   ADP + H+ + Phosphoenolpyruvate => ATP + Pyruvate  (cytosol)
   Genes: pykA or pykF

3. Pyruvate dehydrogenase (PDH), EC 1.2.1, 1.2.1.51, 1.2.4.1
   CoA + NAD+ + Pyruvate => Acetyl-CoA + CO2 + NADH  (cytosol)
   Genes: aceE and aceF and lpd

4. Phosphoenolpyruvate synthase (PPS), EC 2.7.9.2
   ATP + H2O + Pyruvate => AMP + 2 H+ + Phosphoenolpyruvate + Phosphate  (cytosol)
   Genes: ppsA

5. Glucose-1-phosphatase (G1PPpp), EC 3.1.3.10
   D-Glucose 1-phosphate + H2O => D-Glucose + Phosphate  (periplasm)
   Genes: agp

6. Phosphoglycerate mutase (PGM), EC 5.4.2.1, 5.4.2.11, 5.4.2.12
   D-Glycerate 2-phosphate <=> 3-Phospho-D-glycerate  (cytosol)
   Genes: gpmM or ytjC or gpmA

7. Phosphoglycerate kinase (PGK), EC 2.7.2.3
   3-Phospho-D-glycerate + ATP <=> 3-Phospho-D-glyceroyl phosphate + ADP  (cytosol)
   Genes: pgk

8. Glyceraldehyde-3-phosphate dehydrogenase (GAPD), EC 1.2.1.12, 1.2.1.59
   Glyceraldehyde 3-phosphate + NAD+ + Phosphate <=> 3-Phospho-D-glyceroyl phosphate + H+ + NADH  (cytosol)
   Genes: gapA

9. Fructose 6-phosphate aldolase (F6PA), EC 4.1.2
   D-Fructose 6-phosphate <=> Dihydroxyacetone + Glyceraldehyde 3-phosphate  (cytosol)
   Genes: fsaA or fsaB

10. Fructose-bisphosphate aldolase (FBA), EC 4.1.2.13
   D-Fructose 1,6-bisphosphate <=> Dihydroxyacetone phosphate + Glyceraldehyde 3-phosphate  (cytosol)
   Genes: fbaB or ydjI or fbaA

11. Triose-phosphate isomerase (TPI), EC 5.3.1.1
   Dihydroxyacetone phosphate <=> Glyceraldehyde 3-phosphate  (cytosol)
   Genes: tpiA

12. Fructose-bisphosphatase (FBP), EC 3.1.3.11
   D-Fructose 1,6-bisphosphate + H2O => D-Fructose 6-phosphate + Phosphate  (cytosol)
   Genes: glpX or fbp or yggF

13. Phosphofructokinase (PFK), EC 2.7.1.11
   ATP + D-Fructose 6-phosphate => ADP + D-Fructose 1,6-bisphosphate + H+  (cytosol)
   Genes: pfkA or pfkB

14. Glucose-6-phosphate isomerase (PGI), EC 5.3.1.9
   D-Glucose 6-phosphate <=> D-Fructose 6-phosphate  (cytosol)
   Genes: pgi

15. Glucose-6-phosphate phosphatase (G6PP), EC 3.1.3.58, 3.1.3.9
   D-Glucose 6-phosphate + H2O => D-Glucose + Phosphate  (cytosol)
   Genes: ybiV

16. Hexokinase (D-glucose:ATP) (HEX1), EC 2.7.1.1, 2.7.1.2
   ATP + D-Glucose => ADP + D-Glucose 6-phosphate + H+  (cytosol)
   Genes: glk

17. 1,4-alpha-glucan branching enzyme (glycogen -> bglycogen) (GLBRAN2), EC 2.4.1.18
   Glycogen => Branching glycogen  (cytosol)
   Genes: glgB

18. Glycogen phosphorylase (GLCP2), EC 2.4.1.1
   Branching glycogen + Phosphate => D-Glucose 1-phosphate  (cytosol)
   Genes: malP or glgP

19. Glucose-1-phosphate adenylyltransferase (GLGC), EC 2.7.7.27
   ATP + D-Glucose 1-phosphate + H+ => ADPglucose + Diphosphate  (cytosol)
   Genes: glgC

20. Glycogen synthase (ADPGlc) (GLCS1), EC 2.4.1.21
   ADPglucose => ADP + Glycogen + H+  (cytosol)
   Genes: glgA

21. Glycogen phosphorylase (GLCP)
   Glycogen + Phosphate => D-Glucose 1-phosphate  (cytosol)
   Genes: glgP or malP

22. Glycogen debranching enzyme (bglycogen -> glycogen) (GLDBRAN2), EC 2.4.1.18
   Branching glycogen => Glycogen  (cytosol)
   Genes: glgX

Genes: eno, fsaA, fsaB, fbaB, ydjI, fbaA, glpX, fbp, yggF, agp, ybiV, gapA, glgB, glgP, malP, glgA, glgX, glgC, glk, aceE, aceF, lpd, pfkA, pfkB, pgi, pgk, gpmM, ytjC, gpmA, ppsA, pykA, pykF, tpiA